Arachidonic acid metabolism in an organism or community that the file does not name
Subsystem of Model Exported from COBRA Toolbox (ashi198/GSMM_internship), a genome-scale metabolic model of an organism or community that the file does not name. It holds 4 reactions and 3 genes.

1. phosphatidylcholine 2-acylhydrolase (R01317)
   H2O + Phosphatidylcholine <=> Arachidonate + 1-Acyl-sn-glycero-3-phosphocholine  (unknownCompartment1)
   Genes: WP_102299109.1
   Note: Included by getKEGGModelForOrganism (using HMMs)

2. Glutathione: 5-HPETE oxidoreductase (R07034)
   2 Glutathione + 5(S)-HPETE => H2O + Glutathione disulfide + 5(S)-HETE  (unknownCompartment1)
   Genes: WP_017110036.1
   Note: Included by getKEGGModelForOrganism (using HMMs)

3. Glutathione: 15-HPETE oxidoreductase (R07035)
   2 Glutathione + 15(S)-HPETE => H2O + Glutathione disulfide + (15S)-15-Hydroxy-5,8,11-cis-13-trans-eicosatetraenoate  (unknownCompartment1)
   Genes: WP_017110036.1
   Note: Included by getKEGGModelForOrganism (using HMMs)

4. leukotriene-C4 hydrolase (R09875)
   H2O + Leukotriene C4 <=> L-Glutamate + Leukotriene D4  (unknownCompartment1)
   Genes: WP_102295032.1
   Note: Included by getKEGGModelForOrganism (using HMMs)